AGORA2 Escherichia coli KTE190: Xenobiotics metabolism
Organism: Escherichia coli KTE190
35 reactions and 42 genes.

1. 2-Aryl-2-methylmalonate carboxy-lyase
   2-Aryl-2-methylmalonate + H+ ⇌ 2-Arylpropionate + CO2  (cytosol)
   Genes: WP_001283461.1 or A13Q_RS09310

2. alcophosphamide:NAD+ oxidoreductase
   Aldophosphamide + H+ + NADH ⇌ Alcophosphamide + NAD+  (cytosol)
   Genes: A13Q_RS02985 or A13Q_RS14880 or A13Q_RS19685 or A13Q_RS21990 or WP_001362455.1 or A13Q_RS13970 or WP_001058802.1 or WP_000645191.1

3. 2-carboxybenzaldehyde dehydrogenase
   H2O + NAD+ + o-Formylbenzoic acid ⇌ 2 H+ + NADH + Phthalate  (cytosol)
   Genes: A13Q_RS03955 or WP_000799946.1 or WP_001289182.1

4. Cyclohexylamine:oxygen oxidoreductase (deaminating)
   Cyclohexylamine + H2O + O2 → Cyclohexanone + Hydrogen peroxide + Ammonium  (cytosol)
   Genes: A13Q_RS08365 or WP_001094406.1

5. (1-Hydroxycyclohexan-1-yl)acetyl-CoA cyclohexanone-lyase
   (1-Hydroxycyclohexan-1-yl)acetyl-CoA ⇌ Acetyl-CoA + Cyclohexanone + H+  (cytosol)
   Genes: A13Q_RS19565 or WP_001013499.1

6. cis-3-Chloro-2-propene-1-ol:NAD+ oxidoreductase
   cis-3-Chloro-2-propene-1-ol + NAD+ ⇌ cis-3-Chloroallyl aldehyde + H+ + NADH  (cytosol)
   Genes: A13Q_RS13970 or WP_001362455.1 or WP_000645191.1 or WP_001058802.1 or A13Q_RS14880 or A13Q_RS02985 or A13Q_RS21990 or A13Q_RS19685

7. Cephalosporin-C acetylhdrolase
   Cephalosporin C + H2O ⇌ Acetate + Deacetylcephalosporin C + H+  (cytosol)
   Genes: WP_001309096.1

8. Malonyl-CoA:3,4-dichloroaniline N-malonyltransferase
   3,4-Dichloroaniline + Malonyl-CoA ⇌ N-(3,4-Dichlorophenyl)-malonamate + CoA  (cytosol)
   Genes: A13Q_RS14065 or WP_000187915.1

9. Dichloromethane chloride-lyase (chloride-hydrolysing)
   Dichloromethane + H2O ⇌ 2 Hydrochloric Acid + formaldehyde  (cytosol)
   Genes: WP_000281696.1 or A13Q_RS05690 or A13Q_RS01880

10. formaldehyde:NAD+ oxidoreductase (mycothiol-formylating)
   formaldehyde + Mycothiol + NAD+ ⇌ H+ + NADH + S-Formylmycothiol  (cytosol)
   Genes: A13Q_RS03955 or WP_000799946.1 or WP_001289182.1

11. 5,6-dihydro-5-fluorouracil amidohydrolase
   5,6-Dihydro-5-fluorouracil + H2O ⇌ alpha-Fluoro-beta-ureidopropionic acid + H+  (cytosol)
   Genes: A13Q_RS22545

12. 5-deoxy-5-fluorocytidine aminohydrolase
   5-Deoxy-5-fluorocytidine + H2O + H+ ⇌ 5-Deoxy-5-fluorouridine + Ammonium  (cytosol)
   Genes: A13Q_RS18720

13. N-Formimino-L-aspartate iminohydrolase
   H2O + N-Formimino-L-aspartate ⇌ N-Formyl-L-aspartate + Ammonium  (cytosol)
   Genes: A13Q_RS18785

14. ATP:5-fluorodeoxyuridine 5-phosphotransferase
   5-Fluorodeoxyuridine + ATP ⇌ 5-Fluorodeoxyuridine monophosphate + ADP  (cytosol)
   Genes: WP_001173673.1

15. ATP:5-fluorouridine 5-phosphotransferase
   5-Fluorouridine + ATP ⇌ 5-Fluorouridine monophosphate + ADP  (cytosol)
   Genes: WP_000808352.1 or A13Q_RS07280

16. 5-fluorouridine monophosphate:diphosphate phospho-alpha-D-ribosyl-transferase
   5-Fluorouracil + H+ + 5-Phospho-alpha-D-ribose 1-diphosphate ⇌ 5-Fluorouridine monophosphate + Diphosphate  (cytosol)
   Genes: WP_000334221.1 or A13Q_RS09550

17. ATP:guanidinoethyyl-methyl-phosphate phosphotransferase
   ATP + Guanidinoethyl methyl phosphate ⇌ ADP + H+ + N-Phosphoguanidinoethyl methyl phosphate  (cytosol)
   Genes: A13Q_RS08750 or WP_000529576.1

18. 4-Hydroxybenzoylformate carboxy-lyase
   4-Hydroxybenzoylformate + H+ ⇌ 4-Hydroxybenzaldehyde (iJN746) + CO2  (cytosol)
   Genes: A13Q_RS12260

19. Trichloroethanol:NAD+ Oxidoreductase, EC 1.1.1.1
   Chloral Hydrate + H+ + NADH → Trichloroethanol + H2O + NAD+  (cytosol)
   Genes: A13Q_RS13970 or WP_001362455.1 or WP_000645191.1 or WP_001058802.1 or A13Q_RS02985 or A13Q_RS14880 or A13Q_RS21990 or A13Q_RS19685
   KEGG R07105

20. 4-Hydroxymethylsalicylaldehyde: NAD+ Oxidoreductase
   2-Hydroxy-4-hydroxymethyl-benzaldehyde + H2O + NAD+ ⇌ 4-Hydroxymethylsalicylate + 2 H+ + NADH  (cytosol)
   Genes: A13Q_RS03955 or WP_001289182.1 or WP_000799946.1

21. 1-Hydroxy-2-naphthaldehyde: NAD+ Oxidoreductase
   1-Hydroxy-2-naphthaldehyde + H2O + NAD+ ⇌ 1-Hydroxy-2-naphthoate + 2 H+ + NADH  (cytosol)
   Genes: A13Q_RS03955 or WP_001289182.1 or WP_000799946.1

22. 2-hydroxy-6-oxocyclohexane-1-carbonyl-CoA hydrolase (decyclizing)
   6-Oxo-2-hydroxycyclohexane-1-carboxyl-CoA + H2O ⇌ 3-Hydroxypimelyl-CoA + H+  (cytosol)
   Genes: A13Q_RS19550 or A13Q_RS10330 or WP_000425460.1 or WP_000419039.1

23. 4-hydroxy-5-phenyltetrahydro-1,3-oxazin-2-one:NAD+ oxidoreductase
   4-Hydroxy-5-phenyltetrahydro-1,3-oxazin-2-one + NAD+ ⇌ 5-Phenyl-1,3-oxazinane-2,4-dione + H+ + NADH  (cytosol)
   Genes: WP_000645191.1 or WP_001058802.1 or A13Q_RS13970 or WP_001362455.1 or A13Q_RS21990 or A13Q_RS19685 or A13Q_RS14880 or A13Q_RS02985

24. 3-Isopropylbut-3-enoyl-CoA thioesterase
   3-Isopropylbut-3-enoyl-CoA + H2O ⇌ 3-Isopropylbut-3-enoic acid + CoA + 2 H+  (cytosol)
   Genes: WP_000419039.1 or WP_000425460.1 or A13Q_RS10330 or A13Q_RS19550

25. 2-Ketocyclohexane-1-carboxyl-CoA Hydrolase
   2-Oxocyclohexane-1-carbonyl-CoA + H2O ⇌ 2 H+ + Pimeloyl-CoA  (cytosol)
   Genes: A13Q_RS19550 or WP_000419039.1 or A13Q_RS10330 or WP_000425460.1

26. ATP:5-methyldeoxycytidine-5-phosphate phosphotransferase
   ATP + Deoxy-5-methylcytidylate ⇌ 5-Methyldeoxycytidine diphosphate + ADP  (cytosol)
   Genes: WP_000224573.1

27. 3-Methylsalicylaldehyde: NAD+ Oxidoreductase
   H2O + 2-Hydroxy-3-methylbenzaldehyde + NAD+ ⇌ 3-Methylsalicylate + 2 H+ + NADH  (cytosol)
   Genes: WP_001289182.1 or WP_000799946.1 or A13Q_RS03955

28. 1-Naphthaldehyde: NAD+ Oxidoreductase
   1-Naphthaldehyde + H2O + NAD+ ⇌ alpha-Naphthoic acid + 2 H+ + NADH  (cytosol)
   Genes: WP_001289182.1 or WP_000799946.1 or A13Q_RS03955

29. 2-Naphthaldehyde: NAD+ Oxidoreductase
   2-Naphthaldehyde + H2O + NAD+ ⇌ beta-Naphthoic acid + 2 H+ + NADH  (cytosol)
   Genes: A13Q_RS03955 or WP_000799946.1 or WP_001289182.1

30. Penicillin hydrolase
   H2O + Penicillin ⇌ H+ + Penicilloic acid  (cytosol)
   Genes: A13Q_RS22545

31. Penicillin G Hydrolase
   H2O + Penicillin G → Benzylpenicilloic acid + H+  (cytosol)
   Genes: A13Q_RS22545

32. 2-phenyl-1,3-propanediol monocarbamate:NAD+ oxidoreductase
   2-Phenyl-1,3-propanediol monocarbamate + NAD+ ⇌ 3-Carbamoyl-2-phenylpropionaldehyde + H+ + NADH  (cytosol)
   Genes: WP_000645191.1 or WP_001058802.1 or A13Q_RS13970 or WP_001362455.1 or A13Q_RS21990 or A13Q_RS19685 or A13Q_RS02985 or A13Q_RS14880

33. trans-3-Chloro-2-propene-1-ol:NAD+ oxidoreductase
   NAD+ + trans-3-Chloro-2-propene-1-ol ⇌ H+ + NADH + trans-3-Chloroallyl aldehyde  (cytosol)
   Genes: A13Q_RS14880 or A13Q_RS02985 or A13Q_RS19685 or A13Q_RS21990 or WP_001362455.1 or A13Q_RS13970 or WP_001058802.1 or WP_000645191.1

34. 6-thioinosine 5-monophosphate:NAD+ oxidoreductase
   6-Thioinosine 5-monophosphate + H2O + NAD+ ⇌ 6-Thioxanthine 5-monophosphate + H+ + NADH  (cytosol)
   Genes: WP_001296289.1

35. ATP:viomycin O-phosphotransferase
   ATP + Viomycin ⇌ ADP + H+ + O-Phosphoviomycin  (cytosol)
   Genes: WP_000002913.1 or A13Q_RS23075

Genes: WP_001283461.1, A13Q_RS09310, A13Q_RS02985, A13Q_RS14880, A13Q_RS19685, A13Q_RS21990, WP_001362455.1, A13Q_RS13970, WP_001058802.1, WP_000645191.1, A13Q_RS03955, WP_000799946.1, WP_001289182.1, A13Q_RS08365, WP_001094406.1, WP_001309096.1, A13Q_RS14065, WP_000187915.1, WP_000281696.1, A13Q_RS05690, A13Q_RS01880, A13Q_RS22545, A13Q_RS18720, A13Q_RS18785, WP_001173673.1, WP_000808352.1, A13Q_RS07280, WP_000334221.1, A13Q_RS09550, A13Q_RS08750, WP_000529576.1, A13Q_RS12260, A13Q_RS19565, WP_001013499.1, A13Q_RS19550, A13Q_RS10330, WP_000425460.1, WP_000419039.1, WP_000224573.1, WP_001296289.1, WP_000002913.1, A13Q_RS23075